Squalene and cholesterol synthesis in Bacillus cereus VD131
Subsystem of AGORA2 Bacillus cereus VD131, a genome-scale metabolic model of Bacillus cereus VD131, version 2.01. It holds 3 reactions and 6 genes.

reaction | equation | compartment | EC | gene rule | PMID
Diphosphomevalonate Decarboxylase, Cytosol | (R)-5-Diphosphomevalonate + ATP -> ADP + Carbon dioxide + Isopentenyl diphosphate + hydrogenphosphate | cytosol | - | WP_000252625.1 | -
Isopentenyl-Diphosphate D-Isomerase | Isopentenyl diphosphate <-> Dimethylallyl diphosphate | cytosol | 5.3.3.2 | IIS_RS13435 | -
(2E,6E)-farnesyl-diphosphate diphosphate-lyase(alpha-farnesene-forming) | Farnesyl diphosphate <-> alpha-Farnesene + Diphosphate | cytosol | - | WP_001269353.1 or WP_001269419.1 or IIS_RS20325 or IIS_RS13520 | -

Genes: WP_000252625.1, WP_001269353.1, WP_001269419.1, IIS_RS20325, IIS_RS13520, IIS_RS13435